One subsystem of Path2Models BMID000000141066, a genome-scale metabolic model of Rickettsia felis (strain ATCC VR-1525 / URRWXCal2): 5 reactions and 3 genes.
The model assigns no subsystems; reactions are grouped by the KEGG pathway of their KEGG reaction, so a group may be only a fragment of its pathway. Arrows are two-way because the pipeline did not curate directions.

1. D-mannose 6-phosphate 1,6-phosphomutase, EC 5.4.2.8
   alpha-D-mannose 1-phosphate(2-) <-> D-mannopyranose 6-phosphate(2-)  (intracellular)
   Genes: RF_0716
   KEGG R01818

2. GDPmannose:mannan 1,4-beta-D-mannosyltransferase, EC 2.4.1.-
   GDP(2-) + 1,4-beta-D-Mannan <-> 1,4-beta-D-Mannan + GDP-alpha-D-mannose  (intracellular)
   Genes: RF_0543
   KEGG R00890, R06213

3. GTP:alpha-D-mannose-1-phosphate guanylyltransferase, EC 2.7.7.13
   H(+) + GTP + alpha-D-mannose 1-phosphate(2-) <-> diphosphate(3-) + GDP-alpha-D-mannose  (intracellular)
   Genes: RF_0241
   KEGG R00885

4. R00887, EC 2.4.1.-
   mannan + GDP-alpha-D-mannose <-> mannan + GDP(2-)  (intracellular)
   Genes: RF_0543
   KEGG R00887

5. GDP:D-mannose-1-phosphate guanylyltransferase, EC 2.7.7.22
   H(+) + GDP-alpha-D-mannose + phosphate <-> H(+) + GDP(2-) + alpha-D-mannose 1-phosphate(2-)  (intracellular)
   Genes: RF_0241
   KEGG R00883

Subsystem: Fructose and mannose metabolism